Cardiolipin Biosynthesis CL(18:2(9Z,11Z)/20:4(5Z,8Z,11Z,14Z)/16:0/18:2(9Z,12Z)) (SMP0656381)

Organism: Rattus norvegicus
Category: Metabolite Pathway / Metabolic
Propagated by homology from SMP0216594

Summary:
Cardiolipin (CL) is an important component of the inner mitochondrial membrane where it constitutes about 20% of the total lipid composition. It is essential for the optimal function of numerous enzymes that are involved in mitochondrial energy metabolism (Wikipedia). Cardiolipin biosynthesis occurs mainly in the mitochondria, but there also exists an alternative synthesis route for CDP-diacylglycerol that takes place in the endoplasmic reticulum. This second route may supplement this pathway. All membrane-localized enzymes are coloured dark green in the image. First, dihydroxyacetone phosphate (or glycerone phosphate) from glycolysis is used by the cytosolic enzyme glycerol-3-phosphate dehydrogenase [NAD(+)] to synthesize sn-glycerol 3-phosphate. Second, the mitochondrial outer membrane enzyme glycerol-3-phosphate acyltransferase esterifies an acyl-group to the sn-1 position of sn-glycerol 3-phosphate to form 1-acyl-sn-glycerol 3-phosphate (lysophosphatidic acid or LPA). Third, the enzyme 1-acyl-sn-glycerol-3-phosphate acyltransferase converts LPA into phosphatidic acid (PA or 1,2-diacyl-sn-glycerol 3-phosphate) by esterifying an acyl-group to the sn-2 position of the glycerol backbone. PA is then transferred to the inner mitochondrial membrane to continue cardiolipin synthesis. Fourth, magnesium-dependent phosphatidate cytidylyltransferase catalyzes the conversion of PA into CDP-diacylglycerol. Fifth, CDP-diacylglycerol--glycerol-3-phosphate 3-phosphatidyltransferase synthesizes phosphatidylglycerophosphate (PGP). Sixth, phosphatidylglycerophosphatase and protein-tyrosine phosphatase dephosphorylates PGP to form phosphatidylglycerol (PG). Last, cardiolipin synthase catalyzes the synthesis of cardiolipin by transferring a phosphatidyl group from a second CDP-diacylglycerol to PG. It requires a divalent metal cation cofactor.

References:
PMID 15057822, PMID 22673903, PMID 15489334, PMID 15632090